Alternate Carbon and Nitrogen source, Amines and Polyamines Metabolism in an organism or community that the file does not name
Subsystem of M2_S150.asm1 (Gibbons-Lab/2023_cdiff_venturelli), a genome-scale metabolic model of an organism or community that the file does not name. It holds 10 reactions and 1 gene.
The model file names no subsystems; reactions are grouped by the subsystem or pathway that their identifiers have in BiGG, VMH, KEGG or MetaCyc, so a group may be only a fragment of its pathway.

1. Betaine-aldehyde dehydrogenase (BETALDHy), EC 1.2.1.8
   Betaine aldehyde + H2O + NADP+ => Glycine betaine + 2 H+ + NADPH  (cytosol)
   Rhea 30067, 30068; KEGG R02566; MetaNetX MNXR96238

2. Glycine betaine demethylase (GBDM)
   Glycine betaine + H2O + O2 => N,N-Dimethylglycine + Formaldehyde + Hydrogen peroxide  (cytosol)
   Genes: M2_S150_k141_16_43

3. Dimethylglycine dehydrogenase (DMGDH2)
   N,N-Dimethylglycine + H2O + NAD+ <=> Formaldehyde + H+ + NADH + Sarcosine  (cytosol)

4. Sarcosine oxidase  tetrahydrofolate dependent (SARCOX2)
   O2 + Sarcosine + 5,6,7,8-Tetrahydrofolate => Glycine + Hydrogen peroxide + 5,10-Methylenetetrahydrofolate  (cytosol)

5. CHOLINE-SULFATASE-RXN (CHOLSH), EC 3.1.6.6
   Choline sulfate + H2O => Choline + H+ + Sulfate  (cytosol)
   Rhea 20820, 20821; KEGG R01028; MetaNetX MNXR96704

6. Carnitine 3 dehydrogenase (CRNDH)
   L-Carnitine + NAD+ => 3 dehydrocarnitine + H+ + NADH  (cytosol)

7. 3 oxoacid CoA transferase  Succinyl CoA dehydrocarnitine (OCOAT4)
   3 dehydrocarnitine + Succinyl-CoA => 3 dehydrocarnitine coenzyme A + Succinate  (cytosol)

8. Glycine betaine CoA C acetyltransferase (GLYBACT1r)
   CoA + 3 dehydrocarnitine coenzyme A <=> Acetyl-CoA + Glycine betaine coenzyme A  (cytosol)

9. Glycine betaine CoA thioesterase (GLYBCOAT)
   Glycine betaine coenzyme A + H2O => CoA + Glycine betaine + H+  (cytosol)

10. Gamma glutamyl gamma aminobutyric acid dehydrogenase (GGGABADxr)
   Gamma-glutamyl-gamma-butyraldehyde + H2O + NAD+ <=> Gamma-glutamyl-gamma aminobutyric acid + 2 H+ + NADH  (cytosol)